One subsystem of blankName (saracardoso/Metabolic_Models), a genome-scale metabolic model of Homo sapiens: 25 reactions and 19 genes.

- 1-acylglycerol-VLDL pool + H2O -> glycerol + fatty acid-VLDL pool in the cytosol. MAR00010 (EC 3.1.1.23), encoded by MGLL or ABHD12 or ABHD6. Closed in the default model.
- 0.5 fatty acid-chylomicron pool + 0.5 fatty acid-VLDL pool -> fatty acid-uptake pool in the extracellular. MAR00011, no gene assigned. Closed in the default model.
- fatty acid-uptake pool -> 0.0001 (10Z)-heptadecenoic acid + 0.0001 (11Z,14Z)-eicosadienoic acid + 0.0001 (11Z,14Z,17Z)-eicosatrienoic acid + 0.0001 (13Z)-eicosenoic acid + 0.0001 (13Z)-octadecenoic acid + 0.0001 (13Z,16Z)-docosadienoic acid + 0.0001 (4Z,7Z,10Z,13Z,16Z)-DPA + 0.0001 (6Z,9Z)-octadecadienoic acid + 0.0001 (6Z,9Z,12Z,15Z,18Z)-TPA + 0.0001 (6Z,9Z,12Z,15Z,18Z,21Z)-THA + 0.0001 (7Z)-octadecenoic acid + 0.0001 (7Z)-tetradecenoic acid + 0.0001 (9E)-tetradecenoic acid + 0.0001 (9Z,12Z,15Z,18Z)-TTA + 0.0001 (9Z,12Z,15Z,18Z,21Z)-TPA + 0.0001 10,13,16,19-docosatetraenoic acid + 0.0001 10,13,16-docosatriynoic acid + 0.0001 12,15,18,21-tetracosatetraenoic acid + 0.0001 13,16,19-docosatrienoic acid + 0.0001 7-palmitoleic acid + 0.0001 8,11-eicosadienoic acid + 0.0001 9-eicosenoic acid + 0.0001 9-heptadecylenic acid + 0.0001 adrenic acid + 0.0082 arachidonate + 0.0001 behenic acid + 0.0001 cerotic acid + 0.0001 cis-cetoleic acid + 0.0001 cis-erucic acid + 0.0001 cis-gondoic acid + 0.0001 cis-vaccenic acid + 0.0041 DHA + 0.002 dihomo-gamma-linolenate + 0.0001 DPA + 0.0001 eicosanoate + 0.0001 elaidate + 0.001 EPA + 0.0001 gamma-linolenate + 0.0001 henicosanoic acid + 0.0001 lauric acid + 0.0001 lignocerate + 0.1535 linoleate + 0.0092 linolenate + 0.0001 margaric acid + 0.0001 mead acid + 0.0338 myristic acid + 0.0001 nervonic acid + 0.0001 nonadecylic acid + 0.3837 oleate + 0.0001 omega-3-arachidonic acid + 0.3015 palmitate + 0.0522 palmitolate + 0.0001 pentadecylic acid + 0.0001 physeteric acid + 0.046 stearate + 0.0001 stearidonic acid + 0.0001 tricosanoic acid + 0.0001 tridecylic acid + 0.0001 ximenic acid in the extracellular. MAR00012, no gene assigned. Closed in the default model.
- HDL -> 20 cholesterol + 160 cholesterol-ester pool + HDL remnant in the extracellular. MAR00013 (EC 3.1.1.34), encoded by LPL. Closed in the default model.
- LDL -> 680 cholesterol + 1515 cholesterol-ester pool + LDL remnant in the extracellular. MAR00014 (EC 3.1.1.34), encoded by LPL. Closed in the default model.
- 2 bile-PC pool + PC-LD pool + PE-LD pool -> phospholipids extracellular pool in the extracellular. MAR00477, no gene assigned. Closed in the default model.
- 4(R)-hydroxy-dodec-(6Z)-enoate + CoA -> (2E)-dodecenoyl-CoA + H+ + O2 in the mitochondria. MAR01185, no gene assigned.
- 4(S)-hydroxy-dodec-(6Z)-enoate + CoA -> (2E)-dodecenoyl-CoA + H+ + O2 in the mitochondria. MAR01227, no gene assigned.
- HDL remnant -> 2 apoA1 + 30 H+ + 90 PC-LD pool + 25 PE-LD pool + 30 PS-LD pool + 75 SM pool in the lysosome. MAR05233, no gene assigned. Closed in the default model.
- 2 apoA1 + 20 cholesterol + 160 cholesterol-ester pool + 30 H+ + 90 PC-LD pool + 25 PE-LD pool + 30 PS-LD pool + 75 SM pool -> HDL in the endoplasmic reticulum. MAR05234, no gene assigned. Closed in the default model.
- LDL remnant -> 25 2-lysolecithin pool + apoB100 + 110 CDP-diacylglycerol-LD-PI pool + 220 H+ + 425 PC-LD pool + 30 PE-LD pool + 160 SM pool in the lysosome. MAR05238, no gene assigned.
- 25 2-lysolecithin pool + apoB100 + 110 CDP-diacylglycerol-LD-PI pool + 680 cholesterol + 1515 cholesterol-ester pool + 220 H+ + 425 PC-LD pool + 30 PE-LD pool + 160 SM pool -> LDL in the endoplasmic reticulum. MAR05239, no gene assigned. Closed in the default model.
- VLDL remnant -> 165 2-lysolecithin pool + apoB100 + 7 apoE + 500 cholesterol + 1645 cholesterol-ester pool + H+ + 2165 PC-LD pool + 185 PE-LD pool + PI pool + 755 SM pool in the lysosome. MAR05243, no gene assigned.
- cholesterol-ester pool -> 0.0004 cholesterol-ester-10,13,16,19-docosa + 0.0004 cholesterol-ester-10,13,16-docosa + 0.0004 cholesterol-ester-10-hepta + 0.0004 cholesterol-ester-11,14,17-eico + 0.0004 cholesterol-ester-11,14-eicosa + 0.0004 cholesterol-ester-11-docose + 0.0004 cholesterol-ester-11-eico + 0.0004 cholesterol-ester-12,15,18,21-tetracosa + 0.0004 cholesterol-ester-13,16,19-doco + 0.0004 cholesterol-ester-13,16-docosa + 0.0004 cholesterol-ester-13-docose + 0.0004 cholesterol-ester-13-eicose + 0.0004 cholesterol-ester-13-octade + 0.0004 cholesterol-ester-15-tetra + 0.0278 cholesterol-ester-4,7,10,13,16,19-doco + 0.0038 cholesterol-ester-4,7,10,13,16-docosa + 0.0116 cholesterol-ester-5,8,11,14,17-eico + 0.0004 cholesterol-ester-5,8,11-eico + 0.0004 cholesterol-ester-5-tetra + 0.0004 cholesterol-ester-6,9,12,15,18,21-tetra + 0.0004 cholesterol-ester-6,9,12,15,18-tetraco + 0.0025 cholesterol-ester-6,9,12,15-octa + 0.0004 cholesterol-ester-6,9-octa + 0.0059 cholesterol-ester-7,10,13,16,19-docosa + 0.0014 cholesterol-ester-7,10,13,16-docosa + 0.0004 cholesterol-ester-7-hexa + 0.0004 cholesterol-ester-7-octade + 0.0004 cholesterol-ester-7-tetrade + 0.0115 cholesterol-ester-8,11,14,17-eico + 0.0004 cholesterol-ester-8,11-eico + 0.0004 cholesterol-ester-9,12,15,18,21-tetra + 0.0004 cholesterol-ester-9,12,15,18-tetraco + 0.0004 cholesterol-ester-9-eicose + 0.0004 cholesterol-ester-9-heptade + 0.0004 cholesterol-ester-9-octa + 0.0004 cholesterol-ester-9-tetrade + 0.1083 cholesterol-ester-arach + 0.025 cholesterol-ester-cis-vac + 0.0215 cholesterol-ester-dihomo-gamma + 0.0004 cholesterol-ester-docosa + 0.0004 cholesterol-ester-eico + 0.0029 cholesterol-ester-gamma-lin + 0.0004 cholesterol-ester-heneico + 0.0004 cholesterol-ester-hepta + 0.0004 cholesterol-ester-hexacosa + 0.0004 cholesterol-ester-hexecose + 0.0004 cholesterol-ester-laur + 0.1915 cholesterol-ester-lin + 0.0084 cholesterol-ester-linolen + 0.0133 cholesterol-ester-myrist + 0.0004 cholesterol-ester-nanode + 0.1545 cholesterol-ester-ol + 0.222 cholesterol-ester-palm + 0.0219 cholesterol-ester-palmn + 0.0004 cholesterol-ester-penta + 0.1498 cholesterol-ester-stea + 0.0004 cholesterol-ester-tetraco + 0.0004 cholesterol-ester-trico + 0.0004 cholesterol-ester-tridec in the lysosome. cholesterol-ester pool formation and breakdown, no gene assigned. Closed in the default model.
- 165 2-lysolecithin pool + apoB100 + 7 apoE + 500 cholesterol + 1645 cholesterol-ester pool + H+ + 2165 PC-LD pool + 185 PE-LD pool + PI pool + 755 SM pool + 10385 TAG-VLDL pool -> VLDL in the endoplasmic reticulum. MAR05244, no gene assigned. Closed in the default model.
- chylomicron remnant -> 2-lysolecithin pool + apoB48 + apoE + 2 cholesterol + 3 cholesterol-ester pool + 2 H+ + PC-LD pool + PE-LD pool + PI pool + PS-LD pool + SM pool + 90 TAG-chylomicron pool in the lysosome. MAR05247, no gene assigned.
- TAG-extraction -> 0.5 TAG-chylomicron pool + 0.5 TAG-VLDL pool in the extracellular. MAR09022, no gene assigned.
- 1-acylglycerol-3P pool -> 0.0004 1-acylglycerol-3P-10,13,16,19-doco + 0.0004 1-acylglycerol-3P-10,13,16-docosa + 0.0004 1-acylglycerol-3P-10-heptade + 0.0004 1-acylglycerol-3P-11,14,17-eico + 0.0004 1-acylglycerol-3P-11,14-eicosa + 0.0004 1-acylglycerol-3P-11-docose + 0.0004 1-acylglycerol-3P-11-eico + 0.0004 1-acylglycerol-3P-12,15,18,21-tetra + 0.0004 1-acylglycerol-3P-13,16,19-doco + 0.0004 1-acylglycerol-3P-13,16-docosa + 0.0004 1-acylglycerol-3P-13-docose + 0.0004 1-acylglycerol-3P-13-eicose + 0.0004 1-acylglycerol-3P-13-octade + 0.0004 1-acylglycerol-3P-15-tetra + 0.0278 1-acylglycerol-3P-4,7,10,13,16,19-doco + 0.0038 1-acylglycerol-3P-4,7,10,13,16-docosa + 0.0116 1-acylglycerol-3P-5,8,11,14,17-eico + 0.0004 1-acylglycerol-3P-5,8,11-eico + 0.0004 1-acylglycerol-3P-5-tetrade + 0.0004 1-acylglycerol-3P-6,9,12,15,18,21-tetra + 0.0004 1-acylglycerol-3P-6,9,12,15,18-tetraco + 0.0025 1-acylglycerol-3P-6,9,12,15-octa + 0.0004 1-acylglycerol-3P-6,9-octa + 0.0059 1-acylglycerol-3P-7,10,13,16,19-docosa + 0.0014 1-acylglycerol-3P-7,10,13,16-docosa + 0.0004 1-acylglycerol-3P-7-hexade + 0.0004 1-acylglycerol-3P-7-octade + 0.0004 1-acylglycerol-3P-7-tetrade + 0.0115 1-acylglycerol-3P-8,11,14,17-eico + 0.0004 1-acylglycerol-3P-8,11-eico + 0.0004 1-acylglycerol-3P-9,12,15,18,21-tetra + 0.0004 1-acylglycerol-3P-9,12,15,18-tetraco + 0.0004 1-acylglycerol-3P-9-eicose + 0.0004 1-acylglycerol-3P-9-heptade + 0.0004 1-acylglycerol-3P-9-octade + 0.0004 1-acylglycerol-3P-9-tetrade + 0.1083 1-acylglycerol-3P-arach + 0.025 1-acylglycerol-3P-cis-vac + 0.0215 1-acylglycerol-3P-dihomo-gamma + 0.0004 1-acylglycerol-3P-docosa + 0.0004 1-acylglycerol-3P-eico + 0.0029 1-acylglycerol-3P-gamma-lin + 0.0004 1-acylglycerol-3P-heneico + 0.0004 1-acylglycerol-3P-heptade + 0.0004 1-acylglycerol-3P-hexacosa + 0.0004 1-acylglycerol-3P-hexecose + 0.0004 1-acylglycerol-3P-laur + 0.1915 1-acylglycerol-3P-lin + 0.0084 1-acylglycerol-3P-linolen + 0.0133 1-acylglycerol-3P-myrist + 0.0004 1-acylglycerol-3P-nanode + 0.1545 1-acylglycerol-3P-ol + 0.222 1-acylglycerol-3P-palm + 0.0219 1-acylglycerol-3P-palmn + 0.0004 1-acylglycerol-3P-pentade + 0.1498 1-acylglycerol-3P-stea + 0.0004 1-acylglycerol-3P-tetraco + 0.0004 1-acylglycerol-3P-trico + 0.0004 1-acylglycerol-3P-tridec in the cytosol. 1-acylglycerol-3-phosphate pool formation and breakdown, no gene assigned. Closed in the default model.
- 0.0001 1-acylglycerol-3P-10,13,16,19-doco + 0.0001 1-acylglycerol-3P-10,13,16-docosa + 0.0001 1-acylglycerol-3P-10-heptade + 0.0001 1-acylglycerol-3P-11,14,17-eico + 0.0001 1-acylglycerol-3P-11,14-eicosa + 0.0001 1-acylglycerol-3P-11-docose + 0.0001 1-acylglycerol-3P-11-eico + 0.0001 1-acylglycerol-3P-12,15,18,21-tetra + 0.0001 1-acylglycerol-3P-13,16,19-doco + 0.0001 1-acylglycerol-3P-13,16-docosa + 0.0001 1-acylglycerol-3P-13-docose + 0.0001 1-acylglycerol-3P-13-eicose + 0.0001 1-acylglycerol-3P-13-octade + 0.0001 1-acylglycerol-3P-15-tetra + 0.0081 1-acylglycerol-3P-4,7,10,13,16,19-doco + 0.0016 1-acylglycerol-3P-4,7,10,13,16-docosa + 0.0003 1-acylglycerol-3P-5,8,11,14,17-eico + 0.0001 1-acylglycerol-3P-5,8,11-eico + 0.0001 1-acylglycerol-3P-5-tetrade + 0.0001 1-acylglycerol-3P-6,9,12,15,18,21-tetra + 0.0001 1-acylglycerol-3P-6,9,12,15,18-tetraco + 0.0025 1-acylglycerol-3P-6,9,12,15-octa + 0.0001 1-acylglycerol-3P-6,9-octa + 0.0018 1-acylglycerol-3P-7,10,13,16,19-docosa + 0.0032 1-acylglycerol-3P-7,10,13,16-docosa + 0.0229 1-acylglycerol-3P-7-hexade + 0.0001 1-acylglycerol-3P-7-octade + 0.0001 1-acylglycerol-3P-7-tetrade + 0.0001 1-acylglycerol-3P-8,11,14,17-eico + 0.0001 1-acylglycerol-3P-8,11-eico + 0.0001 1-acylglycerol-3P-9,12,15,18,21-tetra + 0.0001 1-acylglycerol-3P-9,12,15,18-tetraco + 0.0001 1-acylglycerol-3P-9-eicose + 0.0001 1-acylglycerol-3P-9-heptade + 0.0001 1-acylglycerol-3P-9-octade + 0.0001 1-acylglycerol-3P-9-tetrade + 0.0521 1-acylglycerol-3P-arach + 0.0217 1-acylglycerol-3P-cis-vac + 0.0023 1-acylglycerol-3P-dihomo-gamma + 0.0001 1-acylglycerol-3P-docosa + 0.0001 1-acylglycerol-3P-eico + 0.003 1-acylglycerol-3P-gamma-lin + 0.0001 1-acylglycerol-3P-heneico + 0.0001 1-acylglycerol-3P-heptade + 0.0001 1-acylglycerol-3P-hexacosa + 0.0001 1-acylglycerol-3P-hexecose + 0.0001 1-acylglycerol-3P-laur + 0.281 1-acylglycerol-3P-lin + 0.0119 1-acylglycerol-3P-linolen + 0.0024 1-acylglycerol-3P-myrist + 0.0001 1-acylglycerol-3P-nanode + 0.4226 1-acylglycerol-3P-ol + 0.12 1-acylglycerol-3P-palm + 0.0001 1-acylglycerol-3P-palmn + 0.0001 1-acylglycerol-3P-pentade + 0.0384 1-acylglycerol-3P-stea + 0.0001 1-acylglycerol-3P-tetraco + 0.0001 1-acylglycerol-3P-trico + 0.0001 1-acylglycerol-3P-tridec -> 1-acylglycerol-3P-bile-PC pool in the cytosol. MAR00561, no gene assigned. PMID 3111757. Closed in the default model.
- acyl-CoA pool -> 0.0004 (10Z)-heptadecenoyl-CoA + 0.0004 (11Z)-docosenoyl-CoA + 0.0004 (11Z)-eicosenoyl-CoA + 0.0004 (11Z,14Z)-eicosadienoyl-CoA + 0.0004 (11Z,14Z,17Z)-eicosatrienoyl-CoA + 0.0004 (13Z)-docosenoyl-CoA + 0.0004 (13Z)-eicosenoyl-CoA + 0.0004 (13Z)-octadecenoyl-CoA + 0.0004 (13Z,16Z)-docosadienoyl-CoA + 0.0004 (15Z)-tetracosenoyl-CoA + 0.0038 (4Z,7Z,10Z,13Z,16Z)-docosapentaenoyl-CoA + 0.0278 (4Z,7Z,10Z,13Z,16Z,19Z)-docosahexaenoyl-CoA + 0.0004 (5Z,8Z,11Z)-eicosatrienoyl-CoA + 0.0116 (5Z,8Z,11Z,14Z,17Z)-eicosapentaenoyl-CoA + 0.0004 (6Z,9Z)-octadecadienoyl-CoA + 0.0025 (6Z,9Z,12Z,15Z)-octadecatetraenoyl-CoA + 0.0004 (6Z,9Z,12Z,15Z,18Z)-tetracosapentaenoyl-CoA + 0.0004 (6Z,9Z,12Z,15Z,18Z,21Z)-tetracosahexaenoyl-CoA + 0.0004 (7Z)-octadecenoyl-CoA + 0.0004 (7Z)-tetradecenoyl-CoA + 0.0014 (7Z,10Z,13Z,16Z)-docosatetraenoyl-CoA + 0.0059 (7Z,10Z,13Z,16Z,19Z)-docosapentaenoyl-CoA + 0.0004 (8Z,11Z)-eicosadienoyl-CoA + 0.0115 (8Z,11Z,14Z,17Z)-eicosatetraenoyl-CoA + 0.0004 (9E)-octadecenoyl-CoA + 0.0004 (9E)-tetradecenoyl-CoA + 0.0004 (9Z,12Z,15Z,18Z)-tetracosatetraenoyl-CoA + 0.0004 (9Z,12Z,15Z,18Z,21Z)-tetracosapentaenoyl-CoA + 0.0004 10,13,16,19-docosatetraenoyl-CoA + 0.0004 10,13,16-docosatrienoyl-CoA + 0.0004 12,15,18,21-tetracosatetraenoyl-CoA + 0.0004 13,16,19-docosatrienoyl-CoA + 0.0004 5-tetradecenoyl-CoA + 0.0004 7-hexadecenoyl-CoA + 0.0004 9-eicosenoyl-CoA + 0.0004 9-heptadecenoyl-CoA + 0.1083 arachidonyl-CoA + 0.025 cis-vaccenoyl-CoA + 0.0215 dihomo-gamma-linolenoyl-CoA + 0.0004 docosanoyl-CoA + 0.0004 eicosanoyl-CoA + 0.0029 gamma-linolenoyl-CoA + 0.0004 heneicosanoyl-CoA + 0.0004 heptadecanoyl-CoA + 0.0004 hexacosanoyl-CoA + 0.0004 hexacosenoyl-CoA + 0.0004 lauroyl-CoA + 0.0084 linolenoyl-CoA + 0.1915 linoleoyl-CoA + 0.0133 myristoyl-CoA + 0.0004 nonadecanoyl-CoA + 0.1545 oleoyl-CoA + 0.0219 palmitoleoyl-CoA + 0.222 palmitoyl-CoA + 0.0004 pentadecanoyl-CoA + 0.1498 stearoyl-CoA + 0.0004 tetracosanoyl-CoA + 0.0004 tricosanoyl-CoA + 0.0004 tridecanoyl-CoA in the cytosol. acyl-CoA pool formation and breakdown, no gene assigned. Closed in the default model.
- 0.0001 (10Z)-heptadecenoyl-CoA + 0.0001 (11Z)-docosenoyl-CoA + 0.0001 (11Z)-eicosenoyl-CoA + 0.0001 (11Z,14Z)-eicosadienoyl-CoA + 0.0001 (11Z,14Z,17Z)-eicosatrienoyl-CoA + 0.0001 (13Z)-docosenoyl-CoA + 0.0001 (13Z)-eicosenoyl-CoA + 0.0001 (13Z)-octadecenoyl-CoA + 0.0001 (13Z,16Z)-docosadienoyl-CoA + 0.0001 (15Z)-tetracosenoyl-CoA + 0.0016 (4Z,7Z,10Z,13Z,16Z)-docosapentaenoyl-CoA + 0.0081 (4Z,7Z,10Z,13Z,16Z,19Z)-docosahexaenoyl-CoA + 0.0001 (5Z,8Z,11Z)-eicosatrienoyl-CoA + 0.0003 (5Z,8Z,11Z,14Z,17Z)-eicosapentaenoyl-CoA + 0.0001 (6Z,9Z)-octadecadienoyl-CoA + 0.0025 (6Z,9Z,12Z,15Z)-octadecatetraenoyl-CoA + 0.0001 (6Z,9Z,12Z,15Z,18Z)-tetracosapentaenoyl-CoA + 0.0001 (6Z,9Z,12Z,15Z,18Z,21Z)-tetracosahexaenoyl-CoA + 0.0001 (7Z)-octadecenoyl-CoA + 0.0001 (7Z)-tetradecenoyl-CoA + 0.0032 (7Z,10Z,13Z,16Z)-docosatetraenoyl-CoA + 0.0018 (7Z,10Z,13Z,16Z,19Z)-docosapentaenoyl-CoA + 0.0001 (8Z,11Z)-eicosadienoyl-CoA + 0.0001 (8Z,11Z,14Z,17Z)-eicosatetraenoyl-CoA + 0.0001 (9E)-octadecenoyl-CoA + 0.0001 (9E)-tetradecenoyl-CoA + 0.0001 (9Z,12Z,15Z,18Z)-tetracosatetraenoyl-CoA + 0.0001 (9Z,12Z,15Z,18Z,21Z)-tetracosapentaenoyl-CoA + 0.0001 10,13,16,19-docosatetraenoyl-CoA + 0.0001 10,13,16-docosatrienoyl-CoA + 0.0001 12,15,18,21-tetracosatetraenoyl-CoA + 0.0001 13,16,19-docosatrienoyl-CoA + 0.0001 5-tetradecenoyl-CoA + 0.0229 7-hexadecenoyl-CoA + 0.0001 9-eicosenoyl-CoA + 0.0001 9-heptadecenoyl-CoA + 0.0521 arachidonyl-CoA + 0.0217 cis-vaccenoyl-CoA + 0.0023 dihomo-gamma-linolenoyl-CoA + 0.0001 docosanoyl-CoA + 0.0001 eicosanoyl-CoA + 0.003 gamma-linolenoyl-CoA + 0.0001 heneicosanoyl-CoA + 0.0001 heptadecanoyl-CoA + 0.0001 hexacosanoyl-CoA + 0.0001 hexacosenoyl-CoA + 0.0001 lauroyl-CoA + 0.0119 linolenoyl-CoA + 0.281 linoleoyl-CoA + 0.0024 myristoyl-CoA + 0.0001 nonadecanoyl-CoA + 0.4226 oleoyl-CoA + 0.0001 palmitoleoyl-CoA + 0.12 palmitoyl-CoA + 0.0001 pentadecanoyl-CoA + 0.0384 stearoyl-CoA + 0.0001 tetracosanoyl-CoA + 0.0001 tricosanoyl-CoA + 0.0001 tridecanoyl-CoA -> acyl-CoA-bile-PC pool in the cytosol. MAR00553, no gene assigned. PMID 3111757. Closed in the default model.
- cholesterol-ester pool <-> 0.0004 cholesterol-ester-10,13,16,19-docosa + 0.0004 cholesterol-ester-10,13,16-docosa + 0.0004 cholesterol-ester-10-hepta + 0.0004 cholesterol-ester-11,14,17-eico + 0.0004 cholesterol-ester-11,14-eicosa + 0.0004 cholesterol-ester-11-docose + 0.0004 cholesterol-ester-11-eico + 0.0004 cholesterol-ester-12,15,18,21-tetracosa + 0.0004 cholesterol-ester-13,16,19-doco + 0.0004 cholesterol-ester-13,16-docosa + 0.0004 cholesterol-ester-13-docose + 0.0004 cholesterol-ester-13-eicose + 0.0004 cholesterol-ester-13-octade + 0.0004 cholesterol-ester-15-tetra + 0.0278 cholesterol-ester-4,7,10,13,16,19-doco + 0.0038 cholesterol-ester-4,7,10,13,16-docosa + 0.0116 cholesterol-ester-5,8,11,14,17-eico + 0.0004 cholesterol-ester-5,8,11-eico + 0.0004 cholesterol-ester-5-tetra + 0.0004 cholesterol-ester-6,9,12,15,18,21-tetra + 0.0004 cholesterol-ester-6,9,12,15,18-tetraco + 0.0025 cholesterol-ester-6,9,12,15-octa + 0.0004 cholesterol-ester-6,9-octa + 0.0059 cholesterol-ester-7,10,13,16,19-docosa + 0.0014 cholesterol-ester-7,10,13,16-docosa + 0.0004 cholesterol-ester-7-hexa + 0.0004 cholesterol-ester-7-octade + 0.0004 cholesterol-ester-7-tetrade + 0.0115 cholesterol-ester-8,11,14,17-eico + 0.0004 cholesterol-ester-8,11-eico + 0.0004 cholesterol-ester-9,12,15,18,21-tetra + 0.0004 cholesterol-ester-9,12,15,18-tetraco + 0.0004 cholesterol-ester-9-eicose + 0.0004 cholesterol-ester-9-heptade + 0.0004 cholesterol-ester-9-octa + 0.0004 cholesterol-ester-9-tetrade + 0.1083 cholesterol-ester-arach + 0.025 cholesterol-ester-cis-vac + 0.0215 cholesterol-ester-dihomo-gamma + 0.0004 cholesterol-ester-docosa + 0.0004 cholesterol-ester-eico + 0.0029 cholesterol-ester-gamma-lin + 0.0004 cholesterol-ester-heneico + 0.0004 cholesterol-ester-hepta + 0.0004 cholesterol-ester-hexacosa + 0.0004 cholesterol-ester-hexecose + 0.0004 cholesterol-ester-laur + 0.1915 cholesterol-ester-lin + 0.0084 cholesterol-ester-linolen + 0.0133 cholesterol-ester-myrist + 0.0004 cholesterol-ester-nanode + 0.1545 cholesterol-ester-ol + 0.222 cholesterol-ester-palm + 0.0219 cholesterol-ester-palmn + 0.0004 cholesterol-ester-penta + 0.1498 cholesterol-ester-stea + 0.0004 cholesterol-ester-tetraco + 0.0004 cholesterol-ester-trico + 0.0004 cholesterol-ester-tridec in the endoplasmic reticulum. cholesterol-ester pool formation and breakdown, no gene assigned.
- 0.19 1,2-diacylglycerol-LD-TAG pool + 0.0014 1-acyl-PE pool + 0.0024 1-radyl-2-acyl-sn-glycero-3-phosphocholine + 0.0006 2-lysolecithin pool + 0.005 cholesterol + 0.34 cholesterol-ester pool + 0.0008 O-1-alk-1-enyl-2-acyl-sn-glycero-3-phosphoethanolamine + 0.0092 PC-LD pool + 0.0034 PE-LD pool + 0.0016 PI pool + 0.0002 PS-LD pool + 0.0004 SM pool + 0.44 TAG-LD pool + 0.005 fatty acid pool -> lipid droplet in the cytosol. MAR00031, encoded by PLIN3 or FITM1 or PLIN2 or PLIN1 or PLIN4 or BSCL2 or CIDEA or FITM2. Closed in the default model.
- lipid droplet -> 0.19 1,2-diacylglycerol-LD-TAG pool + 0.0014 1-acyl-PE pool + 0.0024 1-radyl-2-acyl-sn-glycero-3-phosphocholine + 0.0006 2-lysolecithin pool + 0.005 cholesterol + 0.34 cholesterol-ester pool + 0.0008 O-1-alk-1-enyl-2-acyl-sn-glycero-3-phosphoethanolamine + 0.0092 PC-LD pool + 0.0034 PE-LD pool + 0.0016 PI pool + 0.0002 PS-LD pool + 0.0004 SM pool + 0.44 TAG-LD pool + 0.005 fatty acid pool in the cytosol. MAR00032, encoded by PRKACA or PRKACB or PRKACG or FABP4 or PPP1CA or PPP1CC or PPP1CB. Closed in the default model.
- fatty acid pool -> 0.0004 (10Z)-heptadecenoic acid + 0.0004 (11Z,14Z)-eicosadienoic acid + 0.0004 (11Z,14Z,17Z)-eicosatrienoic acid + 0.0004 (13Z)-eicosenoic acid + 0.0004 (13Z)-octadecenoic acid + 0.0004 (13Z,16Z)-docosadienoic acid + 0.0038 (4Z,7Z,10Z,13Z,16Z)-DPA + 0.0004 (6Z,9Z)-octadecadienoic acid + 0.0004 (6Z,9Z,12Z,15Z,18Z)-TPA + 0.0004 (6Z,9Z,12Z,15Z,18Z,21Z)-THA + 0.0004 (7Z)-octadecenoic acid + 0.0004 (7Z)-tetradecenoic acid + 0.0004 (9E)-tetradecenoic acid + 0.0004 (9Z,12Z,15Z,18Z)-TTA + 0.0004 (9Z,12Z,15Z,18Z,21Z)-TPA + 0.0004 10,13,16,19-docosatetraenoic acid + 0.0004 10,13,16-docosatriynoic acid + 0.0004 12,15,18,21-tetracosatetraenoic acid + 0.0004 13,16,19-docosatrienoic acid + 0.0004 7-palmitoleic acid + 0.0004 8,11-eicosadienoic acid + 0.0004 9-eicosenoic acid + 0.0004 9-heptadecylenic acid + 0.0014 adrenic acid + 0.1083 arachidonate + 0.0004 behenic acid + 0.0004 cerotic acid + 0.0004 cis-cetoleic acid + 0.0004 cis-erucic acid + 0.0004 cis-gondoic acid + 0.025 cis-vaccenic acid + 0.0278 DHA + 0.0215 dihomo-gamma-linolenate + 0.0059 DPA + 0.0004 eicosanoate + 0.0004 elaidate + 0.0116 EPA + 0.0029 gamma-linolenate + 0.0004 henicosanoic acid + 0.0004 lauric acid + 0.0004 lignocerate + 0.1915 linoleate + 0.0084 linolenate + 0.0004 margaric acid + 0.0004 mead acid + 0.0133 myristic acid + 0.0004 nervonic acid + 0.0004 nonadecylic acid + 0.1545 oleate + 0.0115 omega-3-arachidonic acid + 0.222 palmitate + 0.0219 palmitolate + 0.0004 pentadecylic acid + 0.0004 physeteric acid + 0.1498 stearate + 0.0025 stearidonic acid + 0.0004 tricosanoic acid + 0.0004 tridecylic acid + 0.0004 ximenic acid in the cytosol. Fatty acid pool formation and breakdown, no gene assigned. Closed in the default model.

Subsystem: Pool reactions